Pathway: Vancomycin resistance - Stenotrophomonas sp. P2112
KEGG pathway stez01502
Organism: Stenotrophomonas sp. P2112 (Prokaryotes > Bacteria > other Gammaproteobacteria > Stenotrophomonas)
The steps and any description are KEGG's general ones. This genome's genes are matched to them by orthology.
Only part of this genome's gene assignments is listed here.
Class: Human Diseases > Drug resistance: antimicrobial

[Genes]
mraY (ACEPA4_03250): phospho-N-acetylmuramoyl-pentapeptide-transferase [K01000; EC 2.7.8.13]
alr (ACEPA4_02445): alanine racemase [K01775; EC 5.1.1.1]
murF (ACEPA4_03245): UDP-N-acetylmuramoyl-tripeptide--D-alanyl-D-alanine ligase [K01929; EC 6.3.2.10]
murG (ACEPA4_03260): UDP-N-acetylglucosamine--N-acetylmuramyl-(pentapeptide) pyrophosphoryl-undecaprenol N-acetylglucosamine transferase [K02563; EC 2.4.1.227]
